TCA cycle in Acinetobacter baumannii strain 470.2122
Subsystem of iCN718 strain model 470.2122, a genome-scale metabolic model of Acinetobacter baumannii strain 470.2122. It holds 11 reactions and 17 genes.

1. Citrate synthase, EC 2.3.3.1, 2.3.3.16, 2.3.3.3
   Acetyl-CoA + H2O + Oxaloacetate => Citrate + Coenzyme A + H+  (cytosol)
   Genes: ABAYE0773

2. Aconitate hydratase, EC 4.2.1.3
   Citrate <=> Isocitrate  (cytosol)
   Genes: ABAYE1432 or ABAYE3228 or ABAYE3791

3. Isocitrate dehydrogenase (NADP), EC 1.1.1.42
   Isocitrate + Nicotinamide adenine dinucleotide phosphate => 2-Oxoglutarate + CO2 + Nicotinamide adenine dinucleotide phosphate - reduced  (cytosol)
   Genes: ABAYE0980 or ABAYE0982

4. Oxoglutarate dehydrogenase (lipoamide), EC 1.2.4.2
   2-Oxoglutarate + H+ + Lipoamide C8H15NOS2 => CO2 + S Succinyldihydrolipoamide C12H20NO4S2  (cytosol)
   Genes: ABAYE0780

5. Oxoglutarate dehydrogenase (dihydrolipoamide S-succinyltransferase), EC 2.3.1.61
   Coenzyme A + S Succinyldihydrolipoamide C12H20NO4S2 => Dihydrolipoamide C8H17NOS2 + Succinyl-CoA  (cytosol)
   Genes: ABAYE0781

6. Succinyl-CoA synthetase (ADP-forming), EC 6.2.1.5
   ATP C10H12N5O13P3 + Coenzyme A + Succinate <=> ADP C10H12N5O10P2 + Phosphate + Succinyl-CoA  (cytosol)
   Genes: ABAYE0783 and ABAYE0784

7. Succinate dehydrogenase, EC 1.3.5.1
   Flavin adenine dinucleotide oxidized + Succinate => Flavin adenine dinucleotide reduced + Fumarate  (cytosol)
   Genes: ABAYE0774 and ABAYE0775 and ABAYE0776 and sdhB

8. Fumarate reductase
   Fumarate + Menaquinol 8 => Menaquinone 8 + Succinate  (cytosol)
   Genes: ABAYE0774 and ABAYE0775 and ABAYE0776 and sdhB

9. Fumarate reductase, EC 1.3.99.1
   2-Demethylmenaquinol 8 + Fumarate => 2-Demethylmenaquinone 8 + Succinate  (cytosol)
   Genes: ABAYE0774 and ABAYE0775 and ABAYE0776 and sdhB

10. Fumarase, EC 4.2.1.2
   Fumarate + H2O <=> L-Malate  (cytosol)
   Genes: ABAYE1563 or ABAYE3284

11. Malate dehydrogenase, EC 1.1.1.299, 1.1.1.37
   L-Malate + Nicotinamide adenine dinucleotide <=> H+ + Nicotinamide adenine dinucleotide - reduced + Oxaloacetate  (cytosol)
   Genes: ABAYE0465